One subsystem of 1496.6003.PATRIC.KEGGprot.bhi (csbl/cdifficile_diet_interactions), a genome-scale metabolic model of an organism or community that the file does not name: 3 reactions and 2 genes.
The model file names no subsystems; reactions are grouped by the subsystem or pathway that their identifiers have in BiGG, VMH, KEGG or MetaCyc, so a group may be only a fragment of its pathway.
Gene identifiers with a prefix, such as toc:Toce_0214, appear to be sequence matches in KEGG and can belong to other species.

1. 2-phenyl-1,3-propanediol monocarbamate:NAD+ oxidoreductase, EC 1.1.1.1
   2-Phenyl-1,3-propanediol monocarbamate + NAD <-> 3-Carbamoyl-2-phenylpropionaldehyde + NADH + H+  (cytosol)
   Genes: toc:Toce_0214 or pfu:PF0075

2. 4-hydroxy-5-phenyltetrahydro-1,3-oxazin-2-one:NAD+ oxidoreductase, EC 1.1.1.1
   4-Hydroxy-5-phenyltetrahydro-1,3-oxazin-2-one + NAD -> 5-Phenyl-1,3-oxazinane-2,4-dione + NADH + H+  (cytosol)
   Genes: toc:Toce_0214 or pfu:PF0075

3. alcophosphamide:NAD+ oxidoreductase, EC 1.1.1.1
   Aldophosphamide + NADH + H+ <-> Alcophosphamide + NAD  (cytosol)
   Genes: toc:Toce_0214 or pfu:PF0075

Subsystem: Drug metabolism - cytochrome P450